fluoroacetate and fluorothreonine biosynthesis in an organism or community that the file does not name
Subsystem of Negativibacillus_faecipullorum_corn_gapFilled_adapted (ParkinsonLab/Chicken_microbiome), a genome-scale metabolic model of an organism or community that the file does not name. It holds 11 reactions and 1 gene.

1. Adenosine:phosphate alpha-D-ribosyltransferase, EC 2.4.2.1
   Phosphate + Adenosine ⇌ Adenine + Ribose 1-phosphate  (cytosol)
   Genes: k141_336_1426_740

2. Deoxyadenosine:orthophosphate ribosyltransferase, EC 2.4.2.1
   Phosphate + Deoxyadenosine ⇌ Adenine + deoxyribose-1-phosphate  (cytosol)
   Genes: k141_336_1426_740

3. Deoxyguanosine:orthophosphate ribosyltransferase, EC 2.4.2.1
   Phosphate + Deoxyguanosine ⇌ Guanine + deoxyribose-1-phosphate  (cytosol)
   Genes: k141_336_1426_740

4. guanosine:phosphate alpha-D-ribosyltransferase, EC 2.4.2.1
   Phosphate + Guanosine ⇌ Ribose 1-phosphate + Guanine  (cytosol)
   Genes: k141_336_1426_740

5. inosine:phosphate alpha-D-ribosyltransferase, EC 2.4.2.1
   Phosphate + Inosine ⇌ Ribose 1-phosphate + HYXN  (cytosol)
   Genes: k141_336_1426_740

6. Deoxyinosine:orthophosphate ribosyltransferase, EC 2.4.2.1
   Phosphate + Deoxyinosine ⇌ HYXN + deoxyribose-1-phosphate  (cytosol)
   Genes: k141_336_1426_740

7. deoxyuridine:orthophosphate 2-deoxy-D-ribosyltransferase, EC 2.4.2.1
   Phosphate + Deoxyuridine ⇌ Uracil + deoxyribose-1-phosphate  (cytosol)
   Genes: k141_336_1426_740

8. purine-nucleoside:phosphate ribosyltransferase, EC 2.4.2.1
   Phosphate + Nebularine ⇌ Ribose 1-phosphate + Purine  (cytosol)
   Genes: k141_336_1426_740

9. N-Ribosylnicotinamide:orthophosphate ribosyltransferase, EC 2.4.2.1
   Phosphate + N-Ribosylnicotinamide → H+ + Ribose 1-phosphate + Nicotinamide  (cytosol)
   Genes: k141_336_1426_740

10. Nicotinate D-ribonucleoside:orthophosphate ribosyltransferase, EC 2.4.2.1
   Phosphate + Nicotinate D-ribonucleoside → H+ + Ribose 1-phosphate + Niacin  (cytosol)
   Genes: k141_336_1426_740

11. Xanthosine:orthophosphate ribosyltransferase, EC 2.4.2.1
   Phosphate + Xanthosine → Ribose 1-phosphate + XAN  (cytosol)
   Genes: k141_336_1426_740